One subsystem of KBase model GCF_000005845.2, a genome-scale metabolic model of Escherichia coli str. K-12 substr. MG1655: 3 reactions and 6 genes.
The model file names no subsystems; reactions are grouped by the subsystem or pathway that their identifiers have in BiGG, VMH, KEGG or MetaCyc, so a group may be only a fragment of its pathway.

reaction | equation | compartment | EC | gene rule | PMID
NMN permease | Nicotinamide ribonucleotide [extracellular space] <-> Nicotinamide ribonucleotide [cytosol] | several | - | pnuC | -
FE3t4 | fe3 [extracellular space] -> fe3 [cytosol] | several | - | efeO and efeB | -
Potassium uptake | K+ [extracellular space] <-> K+ [cytosol] | several | 1.A.1.-.- | mscK and ybiO and mscM | -

Subsystem: Transport, Outer Membrane Porin